Creole Potato Metabolic Model v1.3 - Criolla Colombia (oquinterol/GEMs-Phureja-Creole): phytyl diphosphate biosynthesis
Organism: an organism or community that the file does not name
3 reactions.
The model file names no subsystems; reactions are grouped by the subsystem or pathway that their identifiers have in BiGG, VMH, KEGG or MetaCyc, so a group may be only a fragment of its pathway.

- NADPH + H+ + Geranylgeranyl diphosphate <=> NADP + Dihydrogeranylgeranyl diphosphate in the d0. dihydrogeranylgeranyl-diphosphate:NADP+ oxidoreductase (EC 1.3.1.-), no gene assigned.
- NADPH + H+ + Dihydrogeranylgeranyl diphosphate <=> NADP + Tetrahydrogeranylgeranyl diphosphate in the d0. tetrahydrogeranylgeranyl-diphosphate:NADP+ oxidoreductase (EC 1.3.1.-), no gene assigned.
- NADPH + H+ + Tetrahydrogeranylgeranyl diphosphate <=> NADP + Phytyl diphosphate in the d0. phytyl-diphosphate:NADP+ oxidoreductase (EC 1.3.1.-), no gene assigned.